One subsystem of AGORA2 Escherichia coli H397, a genome-scale metabolic model of Escherichia coli H397, version 2.01: 16 reactions and 19 genes.

- ATP + 5-Phospho-alpha-D-ribose 1-diphosphate => Diphosphate + 1-(5-Phosphoribosyl)-ATP in the cytosol. ATP phosphoribosyltransferase (EC 2.4.2.17), encoded by 656398.3.660_1.peg.
- H2O + 1-(5-Phosphoribosyl)-ATP => H+ + Diphosphate + 1-(5-Phosphoribosyl)-AMP in the cytosol. phosphoribosyl-ATP pyrophosphatase (EC 3.6.1.31), encoded by 656398.3.653_5_4.peg.
- H2O + 1-(5-Phosphoribosyl)-AMP => 1-(5-Phosphoribosyl)-5-[(5-phosphoribosylamino)methylideneamino]imidazole-4-carboxamide in the cytosol. phosphoribosyl-AMP cyclohydrolase (EC 3.5.4.19), encoded by 656398.3.653_5_4.peg.
- 1-(5-Phosphoribosyl)-5-[(5-phosphoribosylamino)methylideneamino]imidazole-4-carboxamide <=> 5-[(5-phospho-1-deoxyribulos-1-ylamino)methylideneamino]-1-(5-phosphoribosyl)imidazole-4-carboxamide in the cytosol. 1-(5-phosphoribosyl)-5-[(5-phosphoribosylamino)methylideneamino)imidazole-4-carboxamide isomerase (EC 5.3.1.16), encoded by 656398.3.655_6.peg.
- L-glutamine + 5-[(5-phospho-1-deoxyribulos-1-ylamino)methylideneamino]-1-(5-phosphoribosyl)imidazole-4-carboxamide => 5-Amino-1-(5-Phospho-D-ribosyl)imidazole-4-carboxamide + D-erythro-1-(Imidazol-4-yl)glycerol 3-phosphate + L-glutamate + H+ in the cytosol. Imidazole-glycerol-3-phosphate synthase (EC 2.4.2.-), encoded by 656398.3.656_7.peg.
- D-erythro-1-(Imidazol-4-yl)glycerol 3-phosphate => H2O + 3-(Imidazol-4-yl)-2-oxopropyl phosphate in the cytosol. imidazoleglycerol-phosphate dehydratase (EC 4.2.1.19), encoded by 656398.3.657_11_8.peg.
- 2-Oxoglutarate + L-Histidinol phosphate <=> L-glutamate + 3-(Imidazol-4-yl)-2-oxopropyl phosphate in the cytosol. Histidinol-phosphate aminotransferase (EC 2.6.1.9), encoded by 656398.3.658_9.peg.
- N-Formimidoyl-L-glutamate + H2O + H+ => Formamide + L-glutamate in the cytosol. formimidoylglutamase (EC 3.5.3.8), encoded by ESPG_RS00580.
- H2O + L-Histidinol phosphate => L-Histidinol + phosphate in the cytosol. histidinol-phosphatase (EC 3.1.3.15), encoded by 656398.3.657_11_8.peg.
- H2O + L-Histidinol + 2 NAD+ => 3 H+ + L-histidine + 2 NADH in the cytosol. histidinol dehydrogenase (EC 1.1.1.23), encoded by 656398.3.659_15.peg.
- H+ + L-histidine => CO2 + Histamine in the cytosol. Histidine Decarboxylase (EC 4.1.1.22, 4.1.1.28), encoded by WP_001005584.1 or ESPG_RS02560.
- L-Histidinol + NAD+ <=> H+ + L-Histidinal + NADH in the cytosol. L-histidinol:NAD+ oxidoreductase, encoded by (ESPG_RS21370 or WP_001350692.1) or (WP_001350692.1 or ESPG_RS21370).
- H2O + L-Histidinal + NAD+ => 2 H+ + L-histidine + NADH in the cytosol. L-histidinal:NAD+ oxidoreductase, encoded by (WP_001350692.1 or ESPG_RS21370) or (ESPG_RS21370 or WP_001350692.1).
- H2O + imidazole-4-acetaldehyde + NAD+ => 2 H+ + imidazol-4-ylacetate + NADH in the cytosol. Imidazole Acetaldeyde Dehydrogenase (EC 1.2.1.3), encoded by WP_000115979.1 or WP_000153502.1 or WP_000183978.1 or WP_001075686.1 or WP_000997839.1.
- H2O + Indole-3-acetamide => indole-3-acetate + Ammonium in the cytosol. iad[c] amidohydrolase (EC 3.5.1.4), encoded by ESPG_RS17440.
- H2O + N-Formyl-L-aspartate <=> L-aspartate + Formate in the cytosol. N-Formyl-L-aspartate amidohydrolase, encoded by ESPG_RS19770.

Genes: 656398.3.660_1.peg, ESPG_RS00580, WP_001005584.1, ESPG_RS02560, 656398.3.659_15.peg, ESPG_RS21370, WP_001350692.1, 656398.3.657_11_8.peg, 656398.3.658_9.peg, 656398.3.656_7.peg, WP_000115979.1, WP_000153502.1, WP_000183978.1, WP_001075686.1, WP_000997839.1, ESPG_RS17440, ESPG_RS19770, 656398.3.653_5_4.peg, 656398.3.655_6.peg

Subsystem: Histidine metabolism